Pantothenate and CoA biosynthesis in Klebsiella pneumoniae KCTC 2242
Subsystem of Path2Models BMID000000142801, a genome-scale metabolic model of Klebsiella pneumoniae KCTC 2242. It holds 20 reactions and 25 genes.
The model assigns no subsystems; reactions are grouped by the KEGG pathway of their KEGG reaction, so a group may be only a fragment of its pathway. Arrows are two-way because the pipeline did not curate directions.

1. pyruvate:pyruvate acetaldehydetransferase (decarboxylating), EC 2.2.1.6, 4.1.3.18
   H(+) + 2 pyruvate <-> CO(2) + 2-acetyllactate  (intracellular)
   Genes: KPN2242_02845 or KPN2242_02850 or KPN2242_13260 or KPN2242_18385 or KPN2242_23450 or KPN2242_23455 or KPN2242_24350 or KPN2242_24355

2. 2,3-Dihydroxy-3-methylbutanoate:NADP+ oxidoreductase (isomerizing), EC 1.1.1.86
   H(+) + 2-acetyllactate + NADPH <-> NADP(+) + 2,3-dihydroxy-3-methylbutanoate  (intracellular)
   Genes: KPN2242_24380

3. 2,3-Dihydroxy-3-methylbutanoate hydro-lyase, EC 4.2.1.9
   2,3-dihydroxy-3-methylbutanoate <-> H2O + 3-methyl-2-oxobutanoate  (intracellular)
   Genes: KPN2242_24365

4. L-Valine:2-oxoglutarate aminotransferase, EC 2.6.1.42, 2.6.1.6
   3-methyl-2-oxobutanoate + L-glutamate <-> L-valine zwitterion + 2-oxoglutarate  (intracellular)
   Genes: KPN2242_24360 or KPN2242_16500 or KPN2242_22740

5. 5,10-Methylenetetrahydrofolate:3-methyl-2-oxobutanoate hydroxymethyltransferase, EC 2.1.2.11
   (6R)-5,10-methylenetetrahydrofolate + H2O + 3-methyl-2-oxobutanoate <-> (6S)-5,6,7,8-tetrahydrofolate + 2-dehydropantoate  (intracellular)
   Genes: KPN2242_03145

6. (R)-Pantoate:NADP+ 2-oxidoreductase, EC 1.1.1.169
   H(+) + NADPH + 2-dehydropantoate <-> NADP(+) + (R)-pantoate  (intracellular)
   Genes: KPN2242_04295 or KPN2242_10055 or KPN2242_15205

7. (R)-Pantoate:beta-alanine ligase (AMP-forming), EC 6.3.2.1
   H(+) + diphosphate(3-) + AMP + (R)-pantothenate <-> beta-alanine zwitterion + ATP + (R)-pantoate  (intracellular)
   Genes: KPN2242_03140

8. L-aspartate 1-carboxy-lyase (beta-alanine-forming), EC 4.1.1.11, 4.1.1.15
   H(+) + L-aspartate(1-) <-> CO(2) + beta-alanine zwitterion  (intracellular)
   Genes: KPN2242_03135

9. Pantothenate amidohydrolase, EC 3.5.1.22
   H2O + (R)-pantothenate <-> beta-alanine zwitterion + (R)-pantoate  (intracellular)
   Genes: KPN2242_03140

10. N-[(R)-4'-Phosphopantothenoyl]-L-cysteine carboxy-lyase, EC 4.1.1.36
   H(+) + N-[(R)-4-phosphonatopantothenoyl]-L-cysteinate <-> CO(2) + D-pantetheine 4'-phosphate  (intracellular)
   Genes: KPN2242_22965

11. [Acyl-carrier-protein] 4'-pantetheine-phosphohydrolase, EC 3.1.4.14
   H2O + holo-[acyl-carrier protein] <-> apo-[acyl-carrier protein] + D-pantetheine 4'-phosphate  (intracellular)
   Genes: KPN2242_04180

12. CoA:apo-[acyl-carrier-protein] pantetheinephosphotransferase, EC 2.7.8.-, 2.7.8.7
   CoA + apo-[acyl-carrier protein] <-> adenosine 3',5'-bisphosphate + holo-[acyl-carrier protein]  (intracellular)
   Genes: KPN2242_17510

13. ATP:pantothenate 4'-phosphotransferase, EC 2.7.1.33, 2.7.1.34
   H(+) + D-pantetheine 4'-phosphate + ADP <-> pantetheine + ATP  (intracellular)
   Genes: KPN2242_24735

14. ATP:pantetheine-4'-phosphate adenylyltransferase, EC 2.7.7.3
   H(+) + ATP + D-pantetheine 4'-phosphate <-> diphosphate(3-) + 3'-dephospho-CoA(2-)  (intracellular)
   Genes: KPN2242_22940

15. ATP:dephospho-CoA 3'-phosphotransferase, EC 2.7.1.24
   H(+) + CoA + ADP <-> ATP + 3'-dephospho-CoA(2-)  (intracellular)
   Genes: KPN2242_02965

16. Dephospho-CoA nucleotidohydrolase, EC 3.6.1.9
   H2O + 3'-dephospho-CoA(2-) <-> 2 H(+) + AMP + D-pantetheine 4'-phosphate  (intracellular)
   Genes: KPN2242_22940

17. (R)-4'-Phosphopantothenate:L-cysteine ligase, EC 6.3.2.5
   H(+) + diphosphate(3-) + AMP + N-[(R)-4-phosphonatopantothenoyl]-L-cysteinate <-> ATP + (R)-4'-phosphopantothenate + L-cysteine zwitterion  (intracellular)
   Genes: KPN2242_22965

18. (R)-4'-Phosphopantothenate:L-cysteine ligase, EC 6.3.2.5
   (R)-4'-phosphopantothenate + L-cysteine zwitterion + CTP(3-) <-> H(+) + diphosphate(3-) + CMP + N-[(R)-4-phosphonatopantothenoyl]-L-cysteinate  (intracellular)
   Genes: KPN2242_22965

19. ATP:pantothenate 4'-phosphotransferase, EC 2.7.1.33
   H(+) + N-[(R)-4-phosphonatopantothenoyl]-L-cysteinate + ADP <-> ATP + N-[(R)-pantothenoyl]-L-cysteinate  (intracellular)
   Genes: KPN2242_24735

20. ATP:pantothenate 4'-phosphotransferase, EC 2.7.1.33
   H(+) + (R)-4'-phosphopantothenate + ADP <-> ATP + (R)-pantothenate  (intracellular)
   Genes: KPN2242_24735

Genes: KPN2242_24360, KPN2242_16500, KPN2242_22740, KPN2242_24365, KPN2242_02845, KPN2242_02850, KPN2242_13260, KPN2242_18385, KPN2242_23450, KPN2242_23455, KPN2242_24350, KPN2242_24355, KPN2242_03140, KPN2242_03135, KPN2242_02965, KPN2242_17510, KPN2242_04180, KPN2242_24735, KPN2242_22965, KPN2242_04295, KPN2242_10055, KPN2242_15205, KPN2242_03145, KPN2242_24380, KPN2242_22940